Nucleotide interconversion in Enterococcus casseliflavus EC10
Subsystem of AGORA2 Enterococcus casseliflavus EC10, a genome-scale metabolic model of Enterococcus casseliflavus EC10, version 2.01. It holds 61 reactions and 51 genes.

reaction | equation | compartment | EC | gene rule | PMID
2,3-Cyclic UMP 3-nucleotidohydrolase | 2,3-cyclic UMP(1-) + H2O -> 3-UMP(2-) + H+ | cytosol | 3.1.4.16 | WP_005228018.1 or ECAG_RS09760 | -
2,3-Cyclic CMP 3-nucleotidohydrolase | 2,3-Cyclic CMP + H2O -> 3-cmp + H+ | cytosol | 3.1.4.16 | ECAG_RS09760 or WP_005228018.1 | -
2,3-Cyclic AMP 3-nucleotidohydrolase | 2,3-Cyclic AMP + H2O -> 3-AMP(2-) + H+ | cytosol | 3.1.4.16 | ECAG_RS09760 or WP_005228018.1 | -
2,3-Cyclic GMP 3-nucleotidohydrolase | 2,3-Cyclic GMP + H2O -> 3-GMP + H+ | cytosol | 3.1.4.16 | WP_005228018.1 or ECAG_RS09760 | -
Adenylate Kinase | AMP + ATP <-> 2 ADP | cytosol | 2.7.4.3 | 565654.4.1471_17.peg | -
adenylate kinase (dTTP) | AMP + dTTP <-> ADP + dTDP | cytosol | - | 565654.4.1471_17.peg | -
Adentylate Kinase (GTP) | AMP + GTP <-> ADP + GDP | cytosol | 2.7.4.10, 2.7.4.4 | 565654.4.1471_17.peg | -
Adenylate Cyclase | ATP -> 3,5-cyclic AMP(1-) + Diphosphate | cytosol | 4.6.1.1 | (WP_005229706.1 or ECAG_RS13540) or (WP_005229706.1 or ECAG_RS13540) | -
3, 5-Cyclic-Nucleotide Phosphodiesterase | 3,5-cyclic AMP(1-) + H2O -> AMP + H+ | cytosol | 3.1.4.17, 3.1.4.53 | ECAG_RS14865 | -
Adenosine Kinase | Adenosine + ATP -> ADP + AMP + H+ | cytosol | 2.7.1.20, 2.7.1.74 | ECAG_RS04250 or WP_005226000.1 | -
ADPribose Diphosphatase | ADPribose + H2O -> AMP + 2 H+ + alpha-D-Ribose 5-phosphate | cytosol | 3.6.1.13 | P0G38_RS01930 or ECAG_RS09310 | -
3, 5-Bisphosphate Nucleotidase | H2O + adenosine 3,5-bismonophosphate(4-) -> AMP + phosphate | cytosol | 3.1.3.7, 3.1.3.97 | - | -
3,5-Cyclic-nucleotide 5-nucleotidohydrolase | 3,5-Cyclic nucleotide + H2O <-> Nucleoside 5-phosphate | cytosol | - | ECAG_RS14865 | -
CTP Synthase (NH3) | ATP + Ammonium + UTP -> ADP + CTP + 2 H+ + phosphate | cytosol | 6.3.4.2 | ECAG_RS10340 or (P0G38_RS00560 or ECAG_RS15415) | -
adenylate kinase (CTP) | AMP + CTP <-> ADP + CDP | cytosol | - | 565654.4.1471_17.peg | -
Cytidylate Kinase (CMP) | ATP + CMP <-> ADP + CDP | cytosol | 2.7.4.14, 2.7.4.25 | ECAG_RS12585 or WP_005229330.1 | -
Ribonucleoside-Diphosphate Reductase (CDP) | CDP + Reduced thioredoxin -> dCDP + H2O + Oxidized thioredoxin | cytosol | 1.17.4.1 | ECAG_RS10970 and ECAG_RS00270 and ECAG_RS00265 | -
adenylate kinase (dCTP) | AMP + dCTP <-> ADP + dCDP | cytosol | - | 565654.4.1471_17.peg | -
Cytidylate Kinase (dCMP) | ATP + dCMP <-> ADP + dCDP | cytosol | 2.7.4.13, 2.7.4.14, 2.7.4.25 | WP_005229330.1 or ECAG_RS12585 | -
ribonucleoside-triphosphate reductase (CTP) | CTP + Reduced thioredoxin -> dCTP + H2O + Oxidized thioredoxin | cytosol | 1.17.4.2 | ECAG_RS13815 | -
ATPcytidine 5-Phosphotransferase | ATP + Cytidine -> ADP + CMP + H+ | cytosol | 2.7.1.213, 2.7.1.48 | ECAG_RS09560 or udk | -
cytidine kinase (GTP) | Cytidine + GTP -> CMP + GDP + H+ | cytosol | 2.7.1.213, 2.7.1.48 | ECAG_RS09560 or udk | -
ITPcytidine 5-phosphotransferase | Cytidine + ITP(3-) -> CMP + H+ + IDP(3-) | cytosol | 2.7.4.14 | ECAG_RS12585 or WP_005229330.1 | -
UTPcytidine 5-phosphotransferase | Cytidine + UTP -> CMP + H+ + UDP | cytosol | 2.7.1.48 | ECAG_RS09560 or udk | -
Deoxyadenosine Deaminase | 2-deoxyadenosine + H2O + H+ -> Deoxyinosine + Ammonium | cytosol | 3.5.4.4 | ECAG_RS11100 or WP_005228541.1 | -
Deoxyadenosine Kinase | ATP + 2-deoxyadenosine -> ADP + dAMP(2-) + H+ | cytosol | 2.7.1.145, 2.7.1.74, 2.7.1.76 | (ECAG_RS01595 or ECAG_RS09920) and (WP_050759599.1 or ECAG_RS09920 or WP_005228091.1 or ECAG_RS01595) | -
ATP:AMP Phosphotransferase Ec:2.7.4.11 | ATP + dAMP(2-) <-> ADP + dADP | cytosol | 2.7.4.11 | P0G38_RS15845 or ECAG_RS07275 | -
adenylate kinase (dATP) | AMP + dATP <-> ADP + dADP | cytosol | - | 565654.4.1471_17.peg | -
guanylate kinase (GMPdATP) | dATP + GMP <-> dADP + GDP | cytosol | 2.7.4.8 | gmk or ECAG_RS15590 | -
Deoxyuridine Kinase (ATP:Deoxyuridine) | ATP + Deoxyuridine -> ADP + dUMP + H+ | cytosol | 2.7.1.145, 2.7.1.21 | (P0G38_RS02050 or ECAG_RS09430) or WP_005225743.1 | -
Thymidylate Synthase | dUMP + 5,10-Methylenetetrahydrofolate -> 7,8-Dihydrofolate + dTMP | cytosol | 2.1.1.45 | 565654.4.2637_20.peg | -
DTMP Kinase | ATP + dTMP -> ADP + dTDP | cytosol | 2.7.4.12, 2.7.4.13, 2.7.4.9 | ECAG_RS13760 or tmk | -
ATP:dUMP Phosphotransferase | ATP + dUMP <-> ADP + dUDP | cytosol | 3.2.1.18 | (ECAG_RS15590 or gmk) or tmk | -
adenylate kinase (dUTP) | AMP + dUTP <-> ADP + dUDP | cytosol | - | 565654.4.1471_17.peg | -
Deoxyuridine Phosphorylase | Deoxyuridine + phosphate <-> 2-Deoxy-D-ribose 1-phosphate + uracil | cytosol | 2.4.2.1, 2.4.2.2, 2.4.2.3, 2.4.2.4 | (ECAG_RS07445 or ECAG_RS07450) or (WP_005226834.1 or ECAG_RS07490) or (P0G38_RS16025 or deoD) | -
Inosine hydrolase | H2O + Inosine -> Hypoxanthine + D-ribose | cytosol | 3.2.2.8 | WP_005225999.1 | -
ATP:nucleoside-phosphate phosphotransferase | ATP + Nucleoside phosphate <-> ADP + Nucleoside diphosphate | cytosol | - | gmk or ECAG_RS15590 | -
3, 5-Cyclic-Nucleotide Phosphodiesterase | 3,5-cyclic GMP(1-) + H2O -> GMP + H+ | cytosol | 3.1.4.17, 3.1.4.35 | ECAG_RS14865 | -
Guanylate Kinase (GMP:ATP) | ATP + GMP <-> ADP + GDP | cytosol | 2.7.4.8 | (ECAG_RS15590 or gmk) or (gmk or ECAG_RS15590) | -
GMP Reductase | GMP + 2 H+ + NADPH -> IMP + NADP+ + Ammonium | cytosol | 1.7.1.7 | 565654.4.2849.peg | -
Adenylosuccinate Synthase | L-aspartate + GTP + IMP -> N6-(1,2-Dicarboxyethyl)-AMP + GDP + 2 H+ + phosphate | cytosol | 6.3.4.4 | 565654.4.1730.peg | -
IMP Dehydrogenase | H2O + IMP + NAD+ -> H+ + NADH + Xanthosine 5-phosphate | cytosol | 1.1.1.205 | 565654.4.1520_19.peg | -
GMP Synthase | ATP + L-glutamine + H2O + Xanthosine 5-phosphate -> AMP + L-glutamate + GMP + 2 H+ + Diphosphate | cytosol | 6.3.5.2 | 565654.4.1778_17.peg | -
guanosine-3,5-bis(diphosphate) 3-diphosphatase | H2O + Guanosine 3,5-bis(diphosphate) -> GDP + Diphosphate | cytosol | 3.1.7.2 | ECAG_RS07525 | -
Purine-Nucleoside Phosphorylase (Adenosine) | Adenosine + phosphate <-> Adenine + alpha-D-Ribose 1-phosphate | cytosol | 2.4.2.1 | (ECAG_RS07445 or ECAG_RS07450) or (deoD or P0G38_RS16025) | -
Purine-Nucleoside Phosphorylase (Xanthosine) | phosphate + xanthosine <-> alpha-D-Ribose 1-phosphate + Xanthine | cytosol | 2.4.2.-, 2.4.2.1 | (ECAG_RS07445 or ECAG_RS07450) or (P0G38_RS16025 or deoD) | -
Ribonucleoside-Diphosphate Reductase (ADP) | ADP + Reduced thioredoxin -> dADP + H2O + Oxidized thioredoxin | cytosol | 1.17.4.1 | ECAG_RS10970 and ECAG_RS00270 and ECAG_RS00265 | -
Ribonucleoside-Diphosphate Reductase (GDP) | GDP + Reduced thioredoxin -> dGDP + H2O + Oxidized thioredoxin | cytosol | 1.17.4.1 | ECAG_RS00270 and ECAG_RS00265 and ECAG_RS10970 | -
adenylate kinase (dGTP) | AMP + dGTP <-> ADP + dGDP | cytosol | - | 565654.4.1471_17.peg | -
Deoxyguanylate Kinase (dGMP:ATP) | ATP + dGMP <-> ADP + dGDP | cytosol | 2.7.4.12, 2.7.4.13, 2.7.4.8 | (gmk or ECAG_RS15590) or (ECAG_RS15590 or gmk) | -
Ribonucleoside-Diphosphate Reductase (UDP) | Reduced thioredoxin + UDP -> dUDP + H2O + Oxidized thioredoxin | cytosol | 1.17.4.1 | ECAG_RS10970 and ECAG_RS00270 and ECAG_RS00265 | -
ribonucleoside-triphosphate reductase (ATP) | ATP + Reduced thioredoxin -> dATP + H2O + Oxidized thioredoxin | cytosol | 1.17.4.2 | ECAG_RS13815 | -
ribonucleoside-triphosphate reductase (GTP) | GTP + Reduced thioredoxin -> dGTP + H2O + Oxidized thioredoxin | cytosol | 1.17.4.2 | ECAG_RS13815 | -
Nucleoside triphosphate tripolyhydrolase | dGTP + H2O -> Deoxyguanosine + triphosphate(5-) | cytosol | 3.1.5.1 | ECAG_RS11385 | -
ATP:Deoxyguanosine 5-Phosphotransferase | ATP + Deoxyguanosine -> ADP + dGMP + H+ | cytosol | 2.7.1.113 | ((ECAG_RS09920 or ECAG_RS01595) and (WP_005228091.1 or ECAG_RS01595 or WP_050759599.1 or ECAG_RS09920)) or (ECAG_RS09920 or ECAG_RS01595) | -
adenylate kinase (Inorganic triphosphate) | AMP + triphosphate(5-) <-> ADP + Diphosphate | cytosol | 2.7.4.3 | ECAG_RS07275 or P0G38_RS15845 | -
ribonucleoside-triphosphate reductase (UTP) | Reduced thioredoxin + UTP -> dUTP + H2O + Oxidized thioredoxin | cytosol | 1.17.4.2 | ECAG_RS13815 | -
Thymidine Kinase (ATP:Thymidine) | ATP + Thymidine -> ADP + dTMP + H+ | cytosol | 2.7.1.145, 2.7.1.21 | (P0G38_RS02050 or ECAG_RS09430) or WP_005225743.1 | -
UMP Kinase | ATP + UMP <-> ADP + UDP | cytosol | 2.7.4.14, 2.7.4.22, 2.7.4.4 | (ECAG_RS07275 or P0G38_RS15845) or (gmk or ECAG_RS15590) | -
Uridine triphosphate:AMP phosphotransferase | AMP + UTP <-> ADP + UDP | cytosol | 2.7.4.10 | 565654.4.1471_17.peg | -
Guanosine Aminohydrolase | Guanosine + H2O + H+ <-> Ammonium + xanthosine | cytosol | 3.5.4.15 | ECAG_RS00400 | -